One subsystem of iCZ946 (ecunha1996/model_analysis), a genome-scale metabolic model of an organism or community that the file does not name: 3 reactions and 1 gene.

1. ADP:ATP adenylyltransferase, EC 2.7.7.53
   ADP + ATP + H+ => Phosphate + ap4a  (cytoplasm)

2. APS:ATP adenylyltransferase, EC 2.7.7.53
   Adenosine 5'-phosphosulfate + ATP => Sulfate + ap4a  (cytoplasm)

3. bis(5-adenosyl)-triphosphatase, EC 3.6.1.29
   H2O + apppa => ADP + AMP + 2 H+  (cytoplasm)
   Genes: snap_masked_Scaffold_346-abinit-gene-0.76

Subsystem: Purine Metabolism